Cardiolipin Biosynthesis CL(16:0/18:2(9Z,12Z)/18:2(9Z,12Z)/22:5(4Z,7Z,10Z,13Z,16Z)) (SMP0092757, PW093778)

Organism: Rattus norvegicus
Category: Metabolic

Description
Cardiolipin (CL) is an important component of the inner mitochondrial membrane where it constitutes about 20% of the total lipid composition. It is essential for the optimal function of numerous enzymes that are involved in mitochondrial energy metabolism (Wikipedia). Cardiolipin biosynthesis occurs mainly in the mitochondria, but there also exists an alternative synthesis route for CDP-diacylglycerol that takes place in the endoplasmic reticulum. This second route may supplement this pathway. All membrane-localized enzymes are coloured dark green in the image. First, dihydroxyacetone phosphate (or glycerone phosphate) from glycolysis is used by the cytosolic enzyme glycerol-3-phosphate dehydrogenase [NAD(+)] to synthesize sn-glycerol 3-phosphate. Second, the mitochondrial outer membrane enzyme glycerol-3-phosphate acyltransferase esterifies an acyl-group to the sn-1 position of sn-glycerol 3-phosphate to form 1-acyl-sn-glycerol 3-phosphate (lysophosphatidic acid or LPA). Third, the enzyme 1-acyl-sn-glycerol-3-phosphate acyltransferase converts LPA into phosphatidic acid (PA or 1,2-diacyl-sn-glycerol 3-phosphate) by esterifying an acyl-group to the sn-2 position of the glycerol backbone. PA is then transferred to the inner mitochondrial membrane to continue cardiolipin synthesis. Fourth, magnesium-dependent phosphatidate cytidylyltransferase catalyzes the conversion of PA into CDP-diacylglycerol. Fifth, CDP-diacylglycerol--glycerol-3-phosphate 3-phosphatidyltransferase synthesizes phosphatidylglycerophosphate (PGP). Sixth, phosphatidylglycerophosphatase and protein-tyrosine phosphatase dephosphorylates PGP to form phosphatidylglycerol (PG). Last, cardiolipin synthase catalyzes the synthesis of cardiolipin by transferring a phosphatidyl group from a second CDP-diacylglycerol to PG. It requires a divalent metal cation cofactor.

Proteins
Phosphatidate cytidylyltransferase (Cds2, G3V8W2); Phosphatidylglycerophosphatase and protein-tyrosine phosphatase 1 (Ptpmt1, G3V7B6); CDP-diacylglycerol--glycerol-3-phosphate 3-phosphatidyltransferase (Pgs1, D4A5W8); Cardiolipin synthase (CMP-forming) (Crls1, Q5U2V5); Glycerol-3-phosphate dehydrogenase [NAD(+)] (Gpd1l, D3ZAP9); Glycerol-3-phosphate acyltransferase 2, mitochondrial (Gpat2, D3ZI76); 1-acylglycerol-3-phosphate O-acyltransferase 1

Metabolites
CDP-DG(16:0/18:2(9Z,12Z)); CDP-DG(18:2(9Z,12Z)/22:5(4Z,7Z,10Z,13Z,16Z)); CL(16:0/18:2(9Z,12Z)/18:2(9Z,12Z)/22:5(4Z,7Z,10Z,13Z,16Z)); Coenzyme A; Cytidine monophosphate; Cytidine triphosphate; Dihydroxyacetone phosphate; Glycerol 3-phosphate; Hydrogen Ion; LPA(16:0/0:0); Linoleoyl-CoA; NAD; NADH; PA(16:0/18:2(9Z,12Z)); PG(16:0/18:2(9Z,12Z)); PGP(16:0/18:2(9Z,12Z)); Palmityl-CoA; Phosphate; Pyrophosphate; Water

Steps
1. NADH + Dihydroxyacetone phosphate + Hydrogen Ion => NAD + Glycerol 3-phosphate; enzyme: Glycerol-3-phosphate dehydrogenase [NAD(+)], cytoplasmic (Gpd1l)
2. Palmityl-CoA + Glycerol 3-phosphate => Coenzyme A + LPA(16:0/0:0); enzyme: Glycerol-3-phosphate acyltransferase 2, mitochondrial (Gpat2)
3. Linoleoyl-CoA + LPA(16:0/0:0) => Coenzyme A + PA(16:0/18:2(9Z,12Z)); enzyme: 1-acylglycerol-3-phosphate O-acyltransferase 1
4. Transport: PA(16:0/18:2(9Z,12Z)) [Mitochondrial Outer Membrane] => PA(16:0/18:2(9Z,12Z)) [Mitochondrial Inner Membrane]
5. Cytidine triphosphate + PA(16:0/18:2(9Z,12Z)) => CDP-DG(16:0/18:2(9Z,12Z)) + Pyrophosphate; enzyme: Phosphatidate cytidylyltransferase (Cds2); EC 2.7.7.41
6. CDP-DG(16:0/18:2(9Z,12Z)) + Glycerol 3-phosphate => Cytidine monophosphate + PGP(16:0/18:2(9Z,12Z)); enzyme: CDP-diacylglycerol--glycerol-3-phosphate 3-phosphatidyltransferase (Pgs1); EC 2.7.8.5
7. Water + PGP(16:0/18:2(9Z,12Z)) => PG(16:0/18:2(9Z,12Z)) + Phosphate; enzyme: Phosphatidylglycerophosphatase and protein-tyrosine phosphatase 1 (Ptpmt1)
8. CDP-DG(18:2(9Z,12Z)/22:5(4Z,7Z,10Z,13Z,16Z)) + PG(16:0/18:2(9Z,12Z)) => Cytidine monophosphate + CL(16:0/18:2(9Z,12Z)/18:2(9Z,12Z)/22:5(4Z,7Z,10Z,13Z,16Z)); enzyme: Cardiolipin synthase (CMP-forming) (Crls1)

Linked pathways
Glycolysis via Dihydroxyacetone phosphate